One subsystem of Path2Models BMID000000140712, a genome-scale metabolic model of Neisseria meningitidis serogroup B (strain MC58): 11 reactions and 26 genes.
The model assigns no subsystems; reactions are grouped by the KEGG pathway of their KEGG reaction, so a group may be only a fragment of its pathway. Arrows are two-way because the pipeline did not curate directions.

- acetate + L-cysteine zwitterion ⇌ O-acetyl-L-serine zwitterion + hydrogen sulfide in the intracellular. O3-acetyl-L-serine:hydrogen-sulfide 2-amino-2-carboxyethyltransferase (EC 2.5.1.47, 2.5.1.49, 2.5.1.65, 4.2.99.8), encoded by NMB0763 or MetaCyc_GHGG_794_MONOMER. KEGG R00897.
- CoA + O-acetyl-L-serine zwitterion ⇌ acetyl-CoA(4-) + L-serine in the intracellular. acetyl-CoA:L-serine O-acetyltransferase (EC 2.3.1.30), encoded by NMB0560 or MetaCyc_GHGG_586_MONOMER. KEGG R00586.
- O-succinyl-L-homoserinate(1-) + hydrogen sulfide ⇌ homocysteine zwitterion + succinate(2-) in the intracellular. O4-succinyl-L-homoserine:hydrogen sulfide S-(3-amino-3-carboxypropyl)transferase (EC 2.5.1.-, 2.5.1.48, 4.2.99.9), encoded by NMB1609 or NMB0802. KEGG R01288.
- 3 H2O + 3 NADP(+) + hydrogen sulfide ⇌ 3 H(+) + 3 NADPH + HSO(3)(-) in the intracellular. hydrogen-sulfide:NADP+ oxidoreductase (EC 1.8.1.2, 1.8.2.2), encoded by NMB1151 or NMB1152 or NMB1189 or NMB1190 or MetaCyc_GHGG_1187_MONOMER or MetaCyc_GHGG_1188_MONOMER or MetaCyc_GHGG_1224_MONOMER or MetaCyc_GHGG_1225_MONOMER. KEGG R00858.
- H(+) + thioredoxin disulfide + adenosine 3',5'-bisphosphate + HSO(3)(-) ⇌ thioredoxin + 3'-phosphoadenosine-5'-phosphosulfate in the intracellular. adenosine 3',5'-bisphosphate,sulfite:oxidized-thioredoxin oxidoreductase (3'-phosphoadenosine-5'-phosphosulfate -forming) (EC 1.8.4.8), encoded by NMB1155 or NMB1193 or MetaCyc_GHGG_1191_MONOMER or MetaCyc_GHGG_1228_MONOMER. KEGG R02021.
- H(+) + 3'-phosphoadenosine-5'-phosphosulfate + ADP ⇌ adenosine 5'-phosphosulfate + ATP in the intracellular. ATP:adenylylsulfate 3'-phosphotransferase (EC 2.7.1.25), encoded by MetaCyc_GHGG_1226_MONOMER. KEGG R00509.
- H(+) + ATP + sulfate ⇌ diphosphate(3-) + adenosine 5'-phosphosulfate in the intracellular. ATP:sulfate adenylyltransferase (EC 2.7.7.4), encoded by NMB1153 or NMB1154 or NMB1191 or NMB1192 or MetaCyc_GHGG_1189_MONOMER or MetaCyc_GHGG_1190_MONOMER or MetaCyc_GHGG_1226_MONOMER or MetaCyc_GHGG_1227_MONOMER. KEGG R00529.
- H(+) + sulfate + ADP ⇌ adenosine 5'-phosphosulfate + phosphate in the intracellular. ADP:sulfate adenylyltransferase (EC 2.7.7.5), encoded by NMB1153 or NMB1154 or NMB1191 or NMB1192. KEGG R00530.
- H2O + adenosine 5'-phosphosulfate ⇌ 2 H(+) + AMP + sulfate in the intracellular. Adenylylsulfate sulfohydrolase (EC 3.6.2.1), encoded by NMB1153 or NMB1154 or NMB1191 or NMB1192. KEGG R00531.
- 8 H(+) + 3 reduced ferredoxin + HSO(3)(-) ⇌ 3 oxidized ferredoxin + 3 H2O + hydrogen sulfide in the intracellular. Hydrogen-sulfide:ferredoxin oxidoreductase (EC 1.8.7.1), encoded by NMB1151 or NMB1152 or NMB1189 or NMB1190. KEGG R00859.
- 3 H2O + hydrogen sulfide + an oxidized electron acceptor ⇌ 6 H(+) + AH2 + HSO(3)(-) in the intracellular. hydrogen-sulfide:acceptor oxidoreductase (EC 1.8.99.1), encoded by NMB1151 or NMB1152 or NMB1189 or NMB1190. KEGG R00861.

Subsystem: Sulfur metabolism